Cardiolipin Biosynthesis CL(22:5(7Z,10Z,13Z,16Z,19Z)/22:5(7Z,10Z,13Z,16Z,19Z)/18:2(9Z,12Z)/16:0) (SMP0255413)

Organism: Homo sapiens
Category: Metabolite Pathway / Metabolic

Summary
Cardiolipin (CL) is an important component of the inner mitochondrial membrane where it constitutes about 20% of the total lipid composition. It is essential for the optimal function of numerous enzymes that are involved in mitochondrial energy metabolism (Wikipedia). Cardiolipin biosynthesis occurs mainly in the mitochondria, but there also exists an alternative synthesis route for CDP-diacylglycerol that takes place in the endoplasmic reticulum. This second route may supplement this pathway. All membrane-localized enzymes are coloured dark green in the image. First, dihydroxyacetone phosphate (or glycerone phosphate) from glycolysis is used by the cytosolic enzyme glycerol-3-phosphate dehydrogenase [NAD(+)] to synthesize sn-glycerol 3-phosphate. Second, the mitochondrial outer membrane enzyme glycerol-3-phosphate acyltransferase esterifies an acyl-group to the sn-1 position of sn-glycerol 3-phosphate to form 1-acyl-sn-glycerol 3-phosphate (lysophosphatidic acid or LPA). Third, the enzyme 1-acyl-sn-glycerol-3-phosphate acyltransferase converts LPA into phosphatidic acid (PA or 1,2-diacyl-sn-glycerol 3-phosphate) by esterifying an acyl-group to the sn-2 position of the glycerol backbone. PA is then transferred to the inner mitochondrial membrane to continue cardiolipin synthesis. Fourth, magnesium-dependent phosphatidate cytidylyltransferase catalyzes the conversion of PA into CDP-diacylglycerol. Fifth, CDP-diacylglycerol--glycerol-3-phosphate 3-phosphatidyltransferase synthesizes phosphatidylglycerophosphate (PGP). Sixth, phosphatidylglycerophosphatase and protein-tyrosine phosphatase dephosphorylates PGP to form phosphatidylglycerol (PG). Last, cardiolipin synthase catalyzes the synthesis of cardiolipin by transferring a phosphatidyl group from a second CDP-diacylglycerol to PG. It requires a divalent metal cation cofactor.

References
PMID 16678169, PMID 21173190, PMID 22409430, PMID 16460752, PMID 24549054, PMID 7772607, PMID 14702039, PMID 17974005